Starch and sucrose metabolism in Saccharomyces cerevisiae S288C
Subsystem of The Consensus Genome-Scale Metabolic Model of Yeast (hongzhonglu/digital_cell_course), a genome-scale metabolic model of Saccharomyces cerevisiae S288C. It holds 9 reactions and 21 genes.

reaction | equation | compartment | EC | gene rule | PMID
r_0005: 1,3-beta-glucan synthase | UDP-D-glucose [cytoplasm] => (1->3)-beta-D-glucan [cell envelope] + H+ [cytoplasm] + UDP [cytoplasm] | several | 2.4.1.34 | (RHO1 and FKS1) or (RHO1 and GSC2) or (RHO1 and FKS3) | 7649185
r_0006: 1,6-beta-glucan synthase | UDP-D-glucose [cytoplasm] => (1->6)-beta-D-glucan [cell envelope] + H+ [cytoplasm] + UDP [cytoplasm] | several | - | SKN1 or KRE6 | 8321211
r_0195: alpha,alpha-trehalose-phosphate synthase (UDP-forming) | D-glucose 6-phosphate + UDP-D-glucose => alpha,alpha-trehalose 6-phosphate + H+ + UDP | cytoplasm | 2.4.1.15, 3.1.3.12 | (TPS1 and TPS2 and TSL1) or (TPS1 and TPS2 and TPS3) | 21623372
r_1051: trehalose-phosphatase | alpha,alpha-trehalose 6-phosphate + H2O => phosphate + trehalose | cytoplasm | 2.4.1.15, 3.1.3.12 | (TPS1 and TPS2 and TSL1) or (TPS1 and TPS2 and TPS3) | 21623372
r_0194: alpha,alpha-trehalase | H2O + trehalose => 2 D-glucose | cytoplasm | 3.2.1.28 | NTH1 | 8764988
r_0370: exo-1,3-beta-glucan glucohydrase | (1->3)-beta-D-glucan + H2O => D-glucose | extracellular | 3.2.1.58, 3.2.1.6 | EXG2 or BGL2 or EXG1 or DSE4 or SPR1 | 8458852
r_0510: glycogen (starch) synthase | UDP-D-glucose => glycogen + H+ + UDP | cytoplasm | 2.4.1.11, 2.4.1.186 | (GSY1 and GLG2) or (GSY1 and GLG1) or (GLG2 and GSY2) or (GLG1 and GSY2) | 8900126
r_1024: sucrose hydrolyzing enzyme | H2O + sucrose => D-fructose + D-glucose | extracellular | 3.2.1.26 | SUC2 | -
r_4378: alpha-glucosidase | H2O + 6-O-alpha-D-glucopyranosyl-D-fructofuranose => D-fructose + D-glucose | cytoplasm | 3.2.1.20 | - | -